Pathway: Metabolic pathways - Salicibibacter kimchii (part 2 of 6)
KEGG pathway rue01100
Organism: Salicibibacter kimchii (Prokaryotes > Bacteria > Bacilli > Salicibibacter)
Projected from a reference pathway through KEGG orthologs, so not all of it need apply to this organism.
Only part of this genome's gene assignments is listed here.

## Lysine biosynthesis, acetyl-DAP pathway, aspartate => lysine (module M00525, complete in this genome)
4. (2S,4S)-4-Hydroxy-2,3,4,5-tetrahydrodipicolinate <=> 2,3,4,5-Tetrahydrodipicolinate. 2,3,4,5-Tetrahydrodipicolinate + NAD+ + H2O <=> (2S,4S)-4-Hydroxy-2,3,4,5-tetrahydrodipicolinate + NADH + H+ (R04198, EC 1.17.1.8). Catalysed by 4-hydroxy-tetrahydrodipicolinate reductase: DT065_01985. Alternatively: 2,3,4,5-Tetrahydrodipicolinate + NADP+ + H2O <=> (2S,4S)-4-Hydroxy-2,3,4,5-tetrahydrodipicolinate + NADPH + H+ (R04199, EC 1.17.1.8). Catalysed by 4-hydroxy-tetrahydrodipicolinate reductase: DT065_01985.
5. 2,3,4,5-Tetrahydrodipicolinate <=> N-Acetyl-L-2-amino-6-oxopimelate. 2,3,4,5-Tetrahydrodipicolinate + Acetyl-CoA + H2O <=> N-Acetyl-L-2-amino-6-oxopimelate + CoA (R04364, EC 2.3.1.89). Catalysed by tetrahydrodipicolinate N-acetyltransferase: dapD (DT065_05530).
6. N-Acetyl-L-2-amino-6-oxopimelate <=> N6-Acetyl-LL-2,6-diaminoheptanedioate. N6-Acetyl-LL-2,6-diaminoheptanedioate + 2-Oxoglutarate <=> N-Acetyl-L-2-amino-6-oxopimelate + L-Glutamate (R04467, EC 2.6.1.-). Catalysed by aminotransferase: DT065_02520.
7. N6-Acetyl-LL-2,6-diaminoheptanedioate <=> LL-2,6-Diaminoheptanedioate. N6-Acetyl-LL-2,6-diaminoheptanedioate + H2O <=> Acetate + LL-2,6-Diaminoheptanedioate (R02733, EC 3.5.1.47). Catalysed by N-acetyldiaminopimelate deacetylase: DT065_05525.
8. LL-2,6-Diaminoheptanedioate <=> meso-2,6-Diaminoheptanedioate (R02735, EC 5.1.1.7). Catalysed by diaminopimelate epimerase: DT065_08940.
9. meso-2,6-Diaminoheptanedioate <=> L-Lysine. meso-2,6-Diaminoheptanedioate <=> L-Lysine + CO2 (R00451, EC 4.1.1.20). Catalysed by diaminopimelate decarboxylase: lysA (DT065_01595).

## Methionine biosynthesis, aspartate => homoserine => methionine (module M00017, complete in this genome)
1. L-Aspartate <=> 4-Phospho-L-aspartate. Reaction R00480 (DT065_03010, DT065_05300), as in step 1 of module M00525.
2. 4-Phospho-L-aspartate <=> L-Aspartate 4-semialdehyde. Reaction R02291 (asd), as in step 2 of module M00525.
3. L-Aspartate 4-semialdehyde <=> L-Homoserine. L-Homoserine + NAD+ <=> L-Aspartate 4-semialdehyde + NADH + H+ (R01773, EC 1.1.1.3). Catalysed by homoserine dehydrogenase: DT065_02155, DT065_08985. Alternatively: L-Homoserine + NADP+ <=> L-Aspartate 4-semialdehyde + NADPH + H+ (R01775, EC 1.1.1.3). Catalysed by homoserine dehydrogenase: DT065_02155, DT065_08985.
4. L-Homoserine <=> O-Succinyl-L-homoserine. Succinyl-CoA + L-Homoserine <=> CoA + O-Succinyl-L-homoserine (R01777, EC 2.3.1.46). Catalysed by homoserine O-succinyltransferase/O-acetyltransferase: DT065_02645.
5. O-Succinyl-L-homoserine <=> L-Cystathionine. O-Succinyl-L-homoserine + L-Cysteine <=> L-Cystathionine + Succinate (R03260, EC 2.5.1.48). Catalysed by cystathionine gamma-synthase: DT065_01745.
6. From the product of step 3: L-Homoserine <=> O-Phospho-L-homoserine. ATP + L-Homoserine <=> ADP + O-Phospho-L-homoserine (R01771, EC 2.7.1.39). Catalysed by homoserine kinase: DT065_08975.
7. O-Phospho-L-homoserine <=> L-Cystathionine. Reaction R13363.
8. L-Cystathionine <=> L-Homocysteine. L-Cystathionine + H2O <=> L-Homocysteine + Ammonia + Pyruvate (R01286, EC 4.4.1.13). Catalysed by cysteine-S-conjugate beta-lyase: DT065_08675.
9. L-Homocysteine <=> L-Methionine. 5-Methyltetrahydrofolate + L-Homocysteine <=> Tetrahydrofolate + L-Methionine (R00946, EC 2.1.1.13). Catalysed by methionine synthase / methylenetetrahydrofolate reductase (NADH): DT065_01750. Alternatively: 5-Methyltetrahydropteroyltri-L-glutamate + L-Homocysteine <=> Tetrahydropteroyltri-L-glutamate + L-Methionine (R04405, EC 2.1.1.14). Catalysed by 5-methyltetrahydropteroyltriglutamate--homocysteine methyltransferase: metE (DT065_10730).

## Gluconeogenesis, oxaloacetate => fructose-6P (module M00003, complete in this genome)
1. Oxaloacetate <=> Phosphoenolpyruvate. ATP + Oxaloacetate <=> ADP + Phosphoenolpyruvate + CO2 (R00341, EC 4.1.1.49). Catalysed by phosphoenolpyruvate carboxykinase (ATP): pckA (DT065_08540).
2. Phosphoenolpyruvate <=> 2-Phospho-D-glycerate. Reaction R00658 (DT065_09665), as in step 9 of module M00001.
3. 2-Phospho-D-glycerate <=> 3-Phospho-D-glycerate. Reaction R01518 (DT065_09670, DT065_17000), as in step 8 of module M00001.
4. 3-Phospho-D-glycerate <=> 3-Phospho-D-glyceroyl phosphate. Reaction R01512 (DT065_09680), as in step 7 of module M00001.
5. 3-Phospho-D-glyceroyl phosphate <=> D-Glyceraldehyde 3-phosphate. Reaction R01061 (gap, DT065_07445), as in step 6 of module M00001. Alternatively: Reaction R01063 (DT065_07445), as in step 6 of module M00001.
6. D-Glyceraldehyde 3-phosphate <=> Glycerone phosphate. Reaction R01015 (DT065_09675), as in step 5 of module M00001.
7. Glycerone phosphate + D-Glyceraldehyde 3-phosphate <=> D-Fructose 1,6-bisphosphate. Reaction R01068 (DT065_03855), as in step 4 of module M00001.
8. D-Fructose 1,6-bisphosphate <=> D-Fructose 6-phosphate. D-Fructose 1,6-bisphosphate + H2O <=> D-Fructose 6-phosphate + Orthophosphate (R00762, EC 3.1.3.11). Catalysed by fructose-1,6-bisphosphatase II: glpX (DT065_09010), glpX (DT065_10460).

## Heme biosynthesis, bacteria, glutamyl-tRNA => coproporphyrin III => heme (module M00926, complete in this genome)
1. L-Glutamyl-tRNA(Glu) <=> (S)-4-Amino-5-oxopentanoate. L-Glutamyl-tRNA(Glu) + NADPH + H+ <=> (S)-4-Amino-5-oxopentanoate + tRNA(Glu) + NADP+ (R04109, EC 1.2.1.70). Catalysed by glutamyl-tRNA reductase: DT065_07020.
2. (S)-4-Amino-5-oxopentanoate <=> 5-Aminolevulinate. 5-Aminolevulinate <=> (S)-4-Amino-5-oxopentanoate (R02272, EC 5.4.3.8). Catalysed by glutamate-1-semialdehyde 2,1-aminomutase: DT065_06595, hemL (DT065_06995), DT065_17770.
3. 5-Aminolevulinate <=> Porphobilinogen. 2 5-Aminolevulinate <=> Porphobilinogen + 2 H2O (R00036, EC 4.2.1.24). Catalysed by porphobilinogen synthase: DT065_07000.
4. Porphobilinogen <=> Hydroxymethylbilane. 4 Porphobilinogen + H2O <=> Hydroxymethylbilane + 4 Ammonia (R00084, EC 2.5.1.61). Catalysed by hydroxymethylbilane synthase: DT065_07010.
5. Hydroxymethylbilane <=> Uroporphyrinogen III. Hydroxymethylbilane <=> Uroporphyrinogen III + H2O (R03165, EC 4.2.1.75). Catalysed by uroporphyrinogen-III synthase: DT065_07005, DT065_13680; uroporphyrinogen III methyltransferase / synthase: cobA (DT065_05735).
6. Uroporphyrinogen III <=> Coproporphyrinogen III. Uroporphyrinogen III <=> Coproporphyrinogen III + 4 CO2 (R03197, EC 4.1.1.37). Catalysed by uroporphyrinogen decarboxylase: DT065_18330.
7. Coproporphyrinogen III <=> Coproporphyrin III. Coproporphyrinogen III + 3 Oxygen <=> Coproporphyrin III + 3 Hydrogen peroxide (R04178, EC 1.3.3.15). Catalysed by protoporphyrinogen/coproporphyrinogen III oxidase: hemG (DT065_18340).
8. Coproporphyrin III <=> Fe-coproporphyrin III. Fe-coproporphyrin III + 2 H+ <=> Coproporphyrin III + Fe2+ (R11329, EC 4.99.1.9). Catalysed by protoporphyrin/coproporphyrin ferrochelatase: hemH (DT065_18335).
9. Fe-coproporphyrin III <=> Heme. Fe-coproporphyrin III + 2 Hydrogen peroxide <=> Heme + 2 CO2 + 4 H2O (R11522, EC 1.3.98.5). Catalysed by hydrogen peroxide-dependent heme synthase: DT065_10725.

## Deoxyribonucleotide biosynthesis, ADP/GDP/CDP/UDP => dATP/dGTP/dCTP/dUTP (module M00053, complete in this genome)
1. ADP <=> dADP. dADP + Thioredoxin disulfide + H2O <=> Thioredoxin + ADP (R02017, EC 1.17.4.1). Catalysed by ribonucleoside-diphosphate reductase alpha chain: DT065_10580; ribonucleoside-diphosphate reductase beta chain: DT065_10590, DT065_13230, DT065_15045.
2. dADP <=> dATP. ATP + dADP <=> ADP + dATP (R01137, EC 2.7.4.6). Catalysed by nucleoside-diphosphate kinase: DT065_01865.
3. New starting compound: GDP <=> dGDP. dGDP + Thioredoxin disulfide + H2O <=> GDP + Thioredoxin (R02019, EC 1.17.4.1). Catalysed by ribonucleoside-diphosphate reductase alpha chain: DT065_10580; ribonucleoside-diphosphate reductase beta chain: DT065_10590, DT065_13230, DT065_15045.
4. dGDP <=> dGTP. ATP + dGDP <=> ADP + dGTP (R01857, EC 2.7.4.6). Catalysed by nucleoside-diphosphate kinase: DT065_01865.
5. New starting compound: CDP <=> dCDP. dCDP + Thioredoxin disulfide + H2O <=> Thioredoxin + CDP (R02024, EC 1.17.4.1). Catalysed by ribonucleoside-diphosphate reductase alpha chain: DT065_10580; ribonucleoside-diphosphate reductase beta chain: DT065_10590, DT065_13230, DT065_15045.
6. dCDP <=> dCTP. ATP + dCDP <=> ADP + dCTP (R02326, EC 2.7.4.6). Catalysed by nucleoside-diphosphate kinase: DT065_01865.
7. New starting compound: UDP <=> dUDP. dUDP + Thioredoxin disulfide + H2O <=> Thioredoxin + UDP (R02018, EC 1.17.4.1). Catalysed by ribonucleoside-diphosphate reductase alpha chain: DT065_10580; ribonucleoside-diphosphate reductase beta chain: DT065_10590, DT065_13230, DT065_15045.
8. dUDP <=> dUTP. ATP + dUDP <=> ADP + dUTP (R02331, EC 2.7.4.6). Catalysed by nucleoside-diphosphate kinase: DT065_01865.

## PreQ1 biosynthesis, GTP => 7-Aminomethyl-7-deazaguanine (module M00988, complete in this genome)
1. GTP <=> Formamidopyrimidine nucleoside triphosphate. GTP + H2O <=> Formamidopyrimidine nucleoside triphosphate (R00428, EC 3.5.4.16). Catalysed by GTP cyclohydrolase IA: folE (DT065_01825).
2. Formamidopyrimidine nucleoside triphosphate <=> 2,5-Diaminopyrimidine nucleoside triphosphate. Formamidopyrimidine nucleoside triphosphate + H2O <=> 2,5-Diaminopyrimidine nucleoside triphosphate + Formate (R05046, EC 3.5.4.16). Catalysed by GTP cyclohydrolase IA: folE.
3. 2,5-Diaminopyrimidine nucleoside triphosphate <=> 2,5-Diamino-6-(5'-triphosphoryl-3',4'-trihydroxy-2'-oxopentyl)-amino-4-oxopyrimidine (R05048, EC 3.5.4.16). Catalysed by GTP cyclohydrolase IA: folE.
4. 2,5-Diamino-6-(5'-triphosphoryl-3',4'-trihydroxy-2'-oxopentyl)-amino-4-oxopyrimidine <=> 7,8-Dihydroneopterin 3'-triphosphate. 7,8-Dihydroneopterin 3'-triphosphate + H2O <=> 2,5-Diamino-6-(5'-triphosphoryl-3',4'-trihydroxy-2'-oxopentyl)-amino-4-oxopyrimidine (R04639, EC 3.5.4.16). Catalysed by GTP cyclohydrolase IA: folE.
5. 7,8-Dihydroneopterin 3'-triphosphate <=> 6-Carboxy-5,6,7,8-tetrahydropterin. 7,8-Dihydroneopterin 3'-triphosphate + H2O <=> 6-Carboxy-5,6,7,8-tetrahydropterin + Acetaldehyde + Triphosphate (R09959, EC 4.1.2.50). Catalysed by 6-pyruvoyltetrahydropterin/6-carboxytetrahydropterin synthase: queD (DT065_16845).
6. 6-Carboxy-5,6,7,8-tetrahydropterin <=> 7-Carboxy-7-carbaguanine. 6-Carboxy-5,6,7,8-tetrahydropterin <=> 7-Carboxy-7-carbaguanine + Ammonia (R10002, EC 4.3.99.3). Catalysed by 7-carboxy-7-deazaguanine synthase: queE (DT065_16850).
7. 7-Carboxy-7-carbaguanine <=> 7-Cyano-7-carbaguanine. 2 ATP + Ammonia + 7-Carboxy-7-carbaguanine <=> 2 AMP + 2 Diphosphate + 7-Cyano-7-carbaguanine (R09978, EC 6.3.4.20). Catalysed by 7-cyano-7-deazaguanine synthase: queC (DT065_16840).
8. 7-Cyano-7-carbaguanine <=> 7-Aminomethyl-7-carbaguanine. 7-Aminomethyl-7-carbaguanine + 2 NADP+ <=> 7-Cyano-7-carbaguanine + 2 NADPH + 2 H+ (R07605, EC 1.7.1.13). Catalysed by 7-cyano-7-deazaguanine reductase: DT065_16855.

## Methylcitrate cycle (module M00982, complete in this genome)
1. Oxaloacetate + Propanoyl-CoA <=> 2-Methylcitrate. 2-Methylcitrate + CoA <=> Propanoyl-CoA + Oxaloacetate + H2O (R00931, EC 2.3.3.5). Catalysed by 2-methylcitrate synthase: DT065_07820.
2. 2-Methylcitrate <=> 2-Methyl-trans-aconitate. Reaction R11263.
3. 2-Methyl-trans-aconitate <=> (Z)-But-2-ene-1,2,3-tricarboxylate. Reaction R11264.
- Alternative to steps 2-3: 2-Methylcitrate <=> (Z)-But-2-ene-1,2,3-tricarboxylate. 2-Methylcitrate <=> (Z)-But-2-ene-1,2,3-tricarboxylate + H2O (R04424, EC 4.2.1.79). Catalysed by 2-methylcitrate dehydratase: DT065_17325.
4. (Z)-But-2-ene-1,2,3-tricarboxylate <=> (2S,3R)-3-Hydroxybutane-1,2,3-tricarboxylate. (2S,3R)-3-Hydroxybutane-1,2,3-tricarboxylate <=> (Z)-But-2-ene-1,2,3-tricarboxylate + H2O (R04425, EC 4.2.1.99). Catalysed by aconitate hydratase A / 2-methylisocitrate dehydratase: acnA, DT065_13480.
5. (2S,3R)-3-Hydroxybutane-1,2,3-tricarboxylate <=> Succinate. (2S,3R)-3-Hydroxybutane-1,2,3-tricarboxylate <=> Pyruvate + Succinate (R00409, EC 4.1.3.30). Catalysed by isocitrate/methylisocitrate lyase: DT065_07310; methylisocitrate lyase: prpB (DT065_17330), DT065_17420.
6. Succinate <=> Fumarate. Reaction R02164 (DT065_07175, DT065_07170, DT065_07180), as in step 8 of module M00009.
7. Fumarate <=> (S)-Malate. Reaction R01082 (DT065_03720, DT065_03715, fumC), as in step 9 of module M00009.
8. (S)-Malate <=> Oxaloacetate. Reaction R00342 (mdh), as in step 10 of module M00009. Alternatively: Reaction R00361 (DT065_09430), as in step 10 of module M00009.

## Shikimate pathway, phosphoenolpyruvate + erythrose-4P => chorismate (module M00022, complete in this genome)
1. Phosphoenolpyruvate + D-Erythrose 4-phosphate <=> 2-Dehydro-3-deoxy-D-arabino-heptonate 7-phosphate. Phosphoenolpyruvate + D-Erythrose 4-phosphate + H2O <=> 2-Dehydro-3-deoxy-D-arabino-heptonate 7-phosphate + Orthophosphate (R01826, EC 2.5.1.54). Catalysed by 3-deoxy-7-phosphoheptulonate synthase / chorismate mutase: aroF (DT065_08120).
2. 2-Dehydro-3-deoxy-D-arabino-heptonate 7-phosphate <=> 3-Dehydroquinate. 2-Dehydro-3-deoxy-D-arabino-heptonate 7-phosphate <=> 3-Dehydroquinate + Orthophosphate (R03083, EC 4.2.3.4). Catalysed by 3-dehydroquinate synthase: DT065_01880.
3. 3-Dehydroquinate <=> 3-Dehydroshikimate. 3-Dehydroquinate <=> 3-Dehydroshikimate + H2O (R03084, EC 4.2.1.10). Catalysed by 3-dehydroquinate dehydratase I: aroD (DT065_10660).
4. 3-Dehydroshikimate <=> Shikimate. Shikimate + NADP+ <=> 3-Dehydroshikimate + NADPH + H+ (R02413, EC 1.1.1.25). Catalysed by shikimate dehydrogenase: aroE (DT065_00575).
5. Shikimate <=> Shikimate 3-phosphate. ATP + Shikimate <=> ADP + Shikimate 3-phosphate (R02412, EC 2.7.1.71). Catalysed by shikimate kinase: DT065_10665.
6. Shikimate 3-phosphate <=> 5-O-(1-Carboxyvinyl)-3-phosphoshikimate. Phosphoenolpyruvate + Shikimate 3-phosphate <=> Orthophosphate + 5-O-(1-Carboxyvinyl)-3-phosphoshikimate (R03460, EC 2.5.1.19). Catalysed by 3-phosphoshikimate 1-carboxyvinyltransferase: aroA (DT065_01930).
7. 5-O-(1-Carboxyvinyl)-3-phosphoshikimate <=> Chorismate. 5-O-(1-Carboxyvinyl)-3-phosphoshikimate <=> Chorismate + Orthophosphate (R01714, EC 4.2.3.5). Catalysed by chorismate synthase: DT065_01875.

## UDP-MurNAc biosynthesis, Fru-6P => UDP-MurNAc (module M00995, complete in this genome)
1. D-Fructose 6-phosphate <=> D-Glucosamine 6-phosphate. L-Glutamine + D-Fructose 6-phosphate <=> L-Glutamate + D-Glucosamine 6-phosphate (R00768, EC 2.6.1.16). Catalysed by glutamine---fructose-6-phosphate transaminase (isomerizing): glmS (DT065_14575).
2. D-Glucosamine 6-phosphate <=> alpha-D-Glucosamine 1-phosphate. alpha-D-Glucosamine 1-phosphate <=> D-Glucosamine 6-phosphate (R02060, EC 5.4.2.10). Catalysed by phosphoglucosamine mutase: DT065_14565.
3. alpha-D-Glucosamine 1-phosphate <=> N-Acetyl-alpha-D-glucosamine 1-phosphate. Acetyl-CoA + alpha-D-Glucosamine 1-phosphate <=> CoA + N-Acetyl-alpha-D-glucosamine 1-phosphate (R05332, EC 2.3.1.157). Catalysed by bifunctional UDP-N-acetylglucosamine pyrophosphorylase / glucosamine-1-phosphate N-acetyltransferase: DT065_11510.
4. N-Acetyl-alpha-D-glucosamine 1-phosphate <=> UDP-N-acetyl-alpha-D-glucosamine. UTP + N-Acetyl-alpha-D-glucosamine 1-phosphate <=> Diphosphate + UDP-N-acetyl-alpha-D-glucosamine (R00416, EC 2.7.7.23). Catalysed by bifunctional UDP-N-acetylglucosamine pyrophosphorylase / glucosamine-1-phosphate N-acetyltransferase: DT065_11510.
5. UDP-N-acetyl-alpha-D-glucosamine <=> UDP-N-acetyl-3-(1-carboxyvinyl)-D-glucosamine. Phosphoenolpyruvate + UDP-N-acetyl-alpha-D-glucosamine <=> UDP-N-acetyl-3-(1-carboxyvinyl)-D-glucosamine + Orthophosphate (R00660, EC 2.5.1.7). Catalysed by UDP-N-acetylglucosamine 1-carboxyvinyltransferase: DT065_04270, murA (DT065_10325), DT065_10465.
6. UDP-N-acetyl-3-(1-carboxyvinyl)-D-glucosamine <=> UDP-N-acetylmuramate. UDP-N-acetylmuramate + NAD+ <=> UDP-N-acetyl-3-(1-carboxyvinyl)-D-glucosamine + NADH + H+ (R03191, EC 1.3.1.98). Catalysed by UDP-N-acetylmuramate dehydrogenase: DT065_04275, DT065_15505. Alternatively: UDP-N-acetylmuramate + NADP+ <=> UDP-N-acetyl-3-(1-carboxyvinyl)-D-glucosamine + NADPH + H+ (R03192, EC 1.3.1.98). Catalysed by UDP-N-acetylmuramate dehydrogenase: DT065_04275, DT065_15505.

## Ornithine biosynthesis, glutamate => ornithine (module M00028, complete in this genome)
1. L-Glutamate <=> N-Acetyl-L-glutamate. Acetyl-CoA + L-Glutamate <=> CoA + N-Acetyl-L-glutamate (R00259, EC 2.3.1.1). Catalysed by glutamate N-acetyltransferase / amino-acid N-acetyltransferase: argJ (DT065_06460).
2. N-Acetyl-L-glutamate <=> N-Acetyl-L-glutamate 5-phosphate. ATP + N-Acetyl-L-glutamate <=> ADP + N-Acetyl-L-glutamate 5-phosphate (R02649, EC 2.7.2.8). Catalysed by acetylglutamate kinase: argB (DT065_06455).
3. N-Acetyl-L-glutamate 5-phosphate <=> N-Acetyl-L-glutamate 5-semialdehyde. N-Acetyl-L-glutamate 5-semialdehyde + Orthophosphate + NADP+ <=> N-Acetyl-L-glutamate 5-phosphate + NADPH + H+ (R03443, EC 1.2.1.38). Catalysed by N-acetyl-gamma-glutamyl-phosphate reductase: DT065_06465.
4. N-Acetyl-L-glutamate 5-semialdehyde <=> N-Acetylornithine. N-Acetylornithine + 2-Oxoglutarate <=> N-Acetyl-L-glutamate 5-semialdehyde + L-Glutamate (R02283, EC 2.6.1.11). Catalysed by acetylornithine/N-succinyldiaminopimelate aminotransferase: DT065_06450.
5. N-Acetylornithine <=> L-Ornithine. N-Acetylornithine + H2O <=> Acetate + L-Ornithine (R00669, EC 3.5.1.16). Catalysed by acetylornithine deacetylase: DT065_09095. Alternatively: N-Acetylornithine + L-Glutamate <=> L-Ornithine + N-Acetyl-L-glutamate (R02282, EC 2.3.1.35). Catalysed by glutamate N-acetyltransferase / amino-acid N-acetyltransferase: argJ.

## Glyoxylate cycle (module M00012, complete in this genome)
1. Acetyl-CoA + Oxaloacetate <=> Citrate. Reaction R00351 (DT065_17320, DT065_07820), as in step 1 of module M00009.
2. Citrate <=> cis-Aconitate. Reaction R01325 (acnA, DT065_13480), as in step 2 of module M00009.
3. cis-Aconitate <=> Isocitrate. Reaction R01900 (acnA, DT065_13480), as in step 2 of module M00009.
4. Isocitrate <=> Glyoxylate. Isocitrate <=> Succinate + Glyoxylate (R00479, EC 4.1.3.1). Catalysed by isocitrate/methylisocitrate lyase: DT065_07310.
5. Acetyl-CoA + Glyoxylate <=> (S)-Malate. (S)-Malate + CoA <=> Acetyl-CoA + H2O + Glyoxylate (R00472, EC 2.3.3.9). Catalysed by malate synthase: DT065_07295.
6. (S)-Malate <=> Oxaloacetate. Reaction R00342 (mdh), as in step 10 of module M00009.

## Pyrimidine deoxyribonucleotide biosynthesis, UDP => dTTP (module M00938, complete in this genome)
1. UDP <=> dUDP. Reaction R02018 (DT065_10580, DT065_10590, DT065_13230, DT065_15045), as in step 7 of module M00053.
2. dUDP <=> dUTP. Reaction R02331 (DT065_01865), as in step 8 of module M00053.
3. dUTP <=> dUMP. dUTP + H2O <=> dUMP + Diphosphate (R02100, EC 3.6.1.23). Catalysed by dUTP diphosphatase: DT065_17870.
4. dUMP <=> dTMP. dUMP + 5,10-Methylenetetrahydrofolate <=> Dihydrofolate + dTMP (R02101, EC 2.1.1.45). Catalysed by thymidylate synthase: DT065_09075.
5. dTMP <=> dTDP. ATP + dTMP <=> ADP + dTDP (R02094, EC 2.7.4.9). Catalysed by dTMP kinase: DT065_11400.
6. dTDP <=> dTTP. ATP + dTDP <=> ADP + dTTP (R02093, EC 2.7.4.6). Catalysed by nucleoside-diphosphate kinase: DT065_01865.

## Guanine ribonucleotide biosynthesis, IMP => GDP,GTP (module M00050, complete in this genome)
1. IMP <=> Xanthosine 5'-phosphate. IMP + NAD+ + H2O <=> Xanthosine 5'-phosphate + NADH + H+ (R01130, EC 1.1.1.205). Catalysed by IMP dehydrogenase: DT065_11060.
2. Xanthosine 5'-phosphate <=> GMP. ATP + Xanthosine 5'-phosphate + Ammonia <=> AMP + Diphosphate + GMP (R01230, EC 6.3.5.2). Catalysed by GMP synthase (glutamine-hydrolysing): DT065_16795. Alternatively: ATP + Xanthosine 5'-phosphate + L-Glutamine + H2O <=> AMP + Diphosphate + GMP + L-Glutamate (R01231, EC 6.3.5.2). Catalysed by GMP synthase (glutamine-hydrolysing): DT065_16795.
3. GMP <=> GDP. ATP + GMP <=> ADP + GDP (R00332, EC 2.7.4.8). Catalysed by guanylate kinase: DT065_05010.
4. GDP <=> GTP. ATP + GDP <=> ADP + GTP (R00330, EC 2.7.4.6). Catalysed by nucleoside-diphosphate kinase: DT065_01865.

## Pyrimidine ribonucleotide biosynthesis, UMP => UDP/UTP,CDP/CTP (module M00052, complete in this genome)
1. UMP <=> UDP. ATP + UMP <=> ADP + UDP (R00158, EC 2.7.4.22). Catalysed by uridylate kinase: DT065_03140.
2. UDP <=> UTP. ATP + UDP <=> ADP + UTP (R00156, EC 2.7.4.6). Catalysed by nucleoside-diphosphate kinase: DT065_01865.
3. UTP <=> CTP. ATP + UTP + Ammonia <=> ADP + Orthophosphate + CTP (R00571, EC 6.3.4.2). Catalysed by CTP synthase: DT065_10485. Alternatively: ATP + UTP + L-Glutamine + H2O <=> ADP + Orthophosphate + CTP + L-Glutamate (R00573, EC 6.3.4.2). Catalysed by CTP synthase: DT065_10485.
4. CTP <=> CDP. ATP + CDP <=> ADP + CTP (R00570, EC 2.7.4.6). Catalysed by nucleoside-diphosphate kinase: DT065_01865.

## Ectoine biosynthesis, aspartate => ectoine (module M00033, complete in this genome)
1. L-Aspartate <=> 4-Phospho-L-aspartate. Reaction R00480 (DT065_03010, DT065_05300), as in step 1 of module M00525.
2. 4-Phospho-L-aspartate <=> L-Aspartate 4-semialdehyde. Reaction R02291 (asd), as in step 2 of module M00525.
3. L-Aspartate 4-semialdehyde <=> L-2,4-Diaminobutanoate. L-Glutamate + L-Aspartate 4-semialdehyde <=> 2-Oxoglutarate + L-2,4-Diaminobutanoate (R06977, EC 2.6.1.76). Catalysed by diaminobutyrate-2-oxoglutarate transaminase: ectB (DT065_17685).
4. L-2,4-Diaminobutanoate <=> N(gamma)-Acetyldiaminobutyrate. L-2,4-Diaminobutanoate + Acetyl-CoA <=> N(gamma)-Acetyldiaminobutyrate + CoA (R06978, EC 2.3.1.178). Catalysed by L-2,4-diaminobutyric acid acetyltransferase: ectA (DT065_17690).
5. N(gamma)-Acetyldiaminobutyrate <=> Ectoine. N(gamma)-Acetyldiaminobutyrate <=> H2O + Ectoine (R06979, EC 4.2.1.108). Catalysed by L-ectoine synthase: DT065_17680.

## Pantothenate biosynthesis, valine/L-aspartate => pantothenate (module M00119, complete in this genome)
1. L-Valine <=> 3-Methyl-2-oxobutanoic acid. Reaction R01214 (ilvE, DT065_09590), as in step 5 of module M00019.
2. 3-Methyl-2-oxobutanoic acid <=> 2-Dehydropantoate. 5,10-Methylenetetrahydrofolate + 3-Methyl-2-oxobutanoic acid + H2O <=> Tetrahydrofolate + 2-Dehydropantoate (R01226, EC 2.1.2.11). Catalysed by 3-methyl-2-oxobutanoate hydroxymethyltransferase: panB (DT065_08035).
3. 2-Dehydropantoate <=> (R)-Pantoate. (R)-Pantoate + NADP+ <=> 2-Dehydropantoate + NADPH + H+ (R02472, EC 1.1.1.169). Catalysed by 2-dehydropantoate 2-reductase: DT065_02485, DT065_12465.
4. New starting compound: L-Aspartate <=> beta-Alanine. L-Aspartate <=> beta-Alanine + CO2 (R00489, EC 4.1.1.11). Catalysed by aspartate 1-decarboxylase: panD (DT065_08040).
5. (R)-Pantoate + beta-Alanine <=> Pantothenate. ATP + (R)-Pantoate + beta-Alanine <=> AMP + Diphosphate + Pantothenate (R02473, EC 6.3.2.1). Catalysed by pantoate--beta-alanine ligase: DT065_02005.

## Pentose phosphate pathway, non-oxidative phase, fructose-6P => ribose-5P (module M00007, complete in this genome)
1. D-Fructose 6-phosphate + D-Glyceraldehyde 3-phosphate <=> D-Erythrose 4-phosphate + D-Xylulose 5-phosphate (R01067, EC 2.2.1.1). Catalysed by transketolase: tkt (DT065_02695).
2. D-Erythrose 4-phosphate + D-Fructose 6-phosphate <=> Sedoheptulose 7-phosphate + D-Glyceraldehyde 3-phosphate. Sedoheptulose 7-phosphate + D-Glyceraldehyde 3-phosphate <=> D-Erythrose 4-phosphate + D-Fructose 6-phosphate (R08575, EC 2.2.1.2). Catalysed by transaldolase: fsa (DT065_10470).
3. Sedoheptulose 7-phosphate + D-Glyceraldehyde 3-phosphate <=> D-Ribose 5-phosphate + D-Xylulose 5-phosphate (R01641, EC 2.2.1.1). Catalysed by transketolase: tkt.
4. D-Xylulose 5-phosphate <=> D-Ribulose 5-phosphate. D-Ribulose 5-phosphate <=> D-Xylulose 5-phosphate (R01529, EC 5.1.3.1). Catalysed by ribulose-phosphate 3-epimerase: DT065_04935.
5. D-Ribulose 5-phosphate <=> D-Ribose 5-phosphate. D-Ribose 5-phosphate <=> D-Ribulose 5-phosphate (R01056, EC 5.3.1.6). Catalysed by ribose 5-phosphate isomerase B: rpiB (DT065_10405).

## Coenzyme A biosynthesis, pantothenate => CoA (module M00120, complete in this genome)
1. Pantothenate <=> D-4'-Phosphopantothenate. ATP + Pantothenate <=> ADP + D-4'-Phosphopantothenate (R03018, EC 2.7.1.33). Catalysed by type III pantothenate kinase: DT065_11655.
2. D-4'-Phosphopantothenate <=> (R)-4'-Phosphopantothenoyl-L-cysteine. CTP + D-4'-Phosphopantothenate + L-Cysteine <=> CMP + Diphosphate + (R)-4'-Phosphopantothenoyl-L-cysteine (R04231, EC 6.3.2.5). Catalysed by phosphopantothenoylcysteine decarboxylase / phosphopantothenate---cysteine ligase: coaBC (DT065_04975).
3. (R)-4'-Phosphopantothenoyl-L-cysteine <=> Pantetheine 4'-phosphate. (R)-4'-Phosphopantothenoyl-L-cysteine <=> Pantetheine 4'-phosphate + CO2 (R03269, EC 4.1.1.36). Catalysed by phosphopantothenoylcysteine decarboxylase / phosphopantothenate---cysteine ligase: coaBC.
4. Pantetheine 4'-phosphate <=> Dephospho-CoA. ATP + Pantetheine 4'-phosphate <=> Diphosphate + Dephospho-CoA (R03035, EC 2.7.7.3). Catalysed by pantetheine-phosphate adenylyltransferase: DT065_05265.
5. Dephospho-CoA <=> CoA. ATP + Dephospho-CoA <=> ADP + CoA (R00130, EC 2.7.1.24). Catalysed by dephospho-CoA kinase: DT065_07450.

## Biotin biosynthesis, pimeloyl-ACP/CoA => biotin (module M00123, complete in this genome)
1. Pimeloyl-[acyl-carrier protein] <=> 8-Amino-7-oxononanoate. Pimeloyl-[acyl-carrier protein] + L-Alanine <=> 8-Amino-7-oxononanoate + Acyl-carrier protein + CO2 (R10124, EC 2.3.1.47). Catalysed by 8-amino-7-oxononanoate synthase: bioF (DT065_18010).
2. New starting compound: Pimeloyl-CoA <=> 8-Amino-7-oxononanoate. Pimeloyl-CoA + L-Alanine <=> 8-Amino-7-oxononanoate + CoA + CO2 (R03210, EC 2.3.1.47). Catalysed by 8-amino-7-oxononanoate synthase: bioF.
3. 8-Amino-7-oxononanoate <=> 7,8-Diaminononanoate. Reaction R03231.
- Alternative to step 3: 8-Amino-7-oxononanoate <=> 7,8-Diaminononanoate. L-Lysine + 8-Amino-7-oxononanoate <=> L-2-Aminoadipate 6-semialdehyde + 7,8-Diaminononanoate (R10699, EC 2.6.1.105). Catalysed by lysine---8-amino-7-oxononanoate aminotransferase: DT065_18015.
4. 7,8-Diaminononanoate <=> Dethiobiotin. ATP + 7,8-Diaminononanoate + CO2 <=> ADP + Orthophosphate + Dethiobiotin (R03182, EC 6.3.3.3). Catalysed by dethiobiotin synthetase: DT065_18005.
5. Dethiobiotin <=> Biotin. Dethiobiotin + Sulfur donor + 2 S-Adenosyl-L-methionine + 2 e- + 2 H+ <=> Biotin + 2 L-Methionine + 2 5'-Deoxyadenosine (R01078, EC 2.8.1.6). Catalysed by biotin synthase: DT065_18000.

## Molybdenum cofactor biosynthesis, GTP => molybdenum cofactor (module M00880, complete in this genome)
1. GTP <=> (8S)-3',8-Cyclo-7,8-dihydroguanosine 5'-triphosphate. GTP + S-Adenosyl-L-methionine + Reduced acceptor <=> (8S)-3',8-Cyclo-7,8-dihydroguanosine 5'-triphosphate + 5'-Deoxyadenosine + L-Methionine + Acceptor (R09394, EC 4.1.99.22). Catalysed by GTP 3',8-cyclase: moaA (DT065_13610).
2. (8S)-3',8-Cyclo-7,8-dihydroguanosine 5'-triphosphate <=> Precursor Z. (8S)-3',8-Cyclo-7,8-dihydroguanosine 5'-triphosphate + H2O <=> Precursor Z + Diphosphate (R11372, EC 4.6.1.17). Catalysed by cyclic pyranopterin monophosphate synthase: moaC (DT065_13595).
3. Precursor Z <=> Molybdopterin. Precursor Z + 2 Thiocarboxy-[sulfur-carrier protein] <=> Molybdopterin + 2 Sulfur-carrier protein (R09395, EC 2.8.1.12). Catalysed by molybdopterin synthase catalytic subunit: DT065_13630.
4. Molybdopterin <=> Adenylated molybdopterin. ATP + Molybdopterin <=> Diphosphate + Adenylated molybdopterin (R09726, EC 2.7.7.75). Catalysed by molybdopterin adenylyltransferase: DT065_13605.
5. Adenylated molybdopterin <=> Molybdoenzyme molybdenum cofactor. Adenylated molybdopterin + Molybdate <=> Molybdoenzyme molybdenum cofactor + AMP + H2O (R09735, EC 2.10.1.1). Catalysed by molybdopterin molybdotransferase: DT065_13620.

## Adenine ribonucleotide biosynthesis, IMP => ADP,ATP (module M00049, complete in this genome)
1. IMP <=> N6-(1,2-Dicarboxyethyl)-AMP. GTP + IMP + L-Aspartate <=> GDP + Orthophosphate + N6-(1,2-Dicarboxyethyl)-AMP (R01135, EC 6.3.4.4). Catalysed by adenylosuccinate synthase: DT065_10875.
2. N6-(1,2-Dicarboxyethyl)-AMP <=> AMP. N6-(1,2-Dicarboxyethyl)-AMP <=> Fumarate + AMP (R01083, EC 4.3.2.2). Catalysed by adenylosuccinate lyase: DT065_17020.
3. AMP <=> ADP. ATP + AMP <=> 2 ADP (R00127, EC 2.7.4.3). Catalysed by adenylate kinase: DT065_12025.
4. ADP <=> ATP. ATP + NDP <=> ADP + Nucleoside triphosphate (R00331, EC 2.7.4.6). Catalysed by nucleoside-diphosphate kinase: DT065_01865.

## C1-unit interconversion, prokaryotes (module M00140, complete in this genome)
1. Tetrahydrofolate <=> 5,10-Methylenetetrahydrofolate. 5,10-Methylenetetrahydrofolate + Glycine + H2O <=> Tetrahydrofolate + L-Serine (R00945, EC 2.1.2.1). Catalysed by glycine hydroxymethyltransferase: DT065_10395.
2. 5,10-Methylenetetrahydrofolate <=> 5,10-Methenyltetrahydrofolate. 5,10-Methylenetetrahydrofolate + NADP+ <=> 5,10-Methenyltetrahydrofolate + NADPH (R01220, EC 1.5.1.5). Catalysed by methylenetetrahydrofolate dehydrogenase (NADP+) / methenyltetrahydrofolate cyclohydrolase: DT065_01325.
3. 5,10-Methenyltetrahydrofolate <=> 10-Formyltetrahydrofolate. 5,10-Methenyltetrahydrofolate + H2O <=> 10-Formyltetrahydrofolate + H+ (R01655, EC 3.5.4.9). Catalysed by methylenetetrahydrofolate dehydrogenase (NADP+) / methenyltetrahydrofolate cyclohydrolase: DT065_01325.
4. 10-Formyltetrahydrofolate <=> Tetrahydrofolate. Tetrahydrofolate + Formate + ATP <=> ADP + Orthophosphate + 10-Formyltetrahydrofolate (R00943, EC 6.3.4.3). Catalysed by formate--tetrahydrofolate ligase: DT065_07350, DT065_14925.

## Assimilatory sulfate reduction, sulfate => H2S (module M00176, complete in this genome)
1. Sulfate <=> Adenylyl sulfate. ATP + Sulfate <=> Diphosphate + Adenylyl sulfate (R00529, EC 2.7.7.4). Catalysed by sulfate adenylyltransferase: sat (DT065_05745).
2. Adenylyl sulfate <=> 3'-Phosphoadenylyl sulfate. ATP + Adenylyl sulfate <=> ADP + 3'-Phosphoadenylyl sulfate (R00509, EC 2.7.1.25). Catalysed by adenylylsulfate kinase: cysC (DT065_05740).
3. 3'-Phosphoadenylyl sulfate <=> Sulfite. Thioredoxin + 3'-Phosphoadenylyl sulfate <=> Thioredoxin disulfide + Sulfite + Adenosine 3',5'-bisphosphate (R02021, EC 1.8.4.8). Catalysed by phosphoadenosine phosphosulfate reductase: DT065_05750.
4. Sulfite <=> Hydrogen sulfide. Hydrogen sulfide + 3 NADP+ + 3 H2O <=> Sulfite + 3 NADPH + 3 H+ (R00858, EC 1.8.1.2). Catalysed by sulfite reductase (NADPH) flavoprotein alpha-component: DT065_09570; sulfite reductase (NADPH) hemoprotein beta-component: cysI (DT065_09565).

## Glycine cleavage system (module M00621, complete in this genome)
1. Glycine + Lipoylprotein <=> [Protein]-S8-aminomethyldihydrolipoyllysine + CO2 (R03425, EC 1.4.4.2). Catalysed by glycine cleavage system P protein (glycine dehydrogenase) subunit 1: DT065_01185; glycine cleavage system P protein (glycine dehydrogenase) subunit 2: DT065_01190.
2. [Protein]-S8-aminomethyldihydrolipoyllysine + Tetrahydrofolate <=> Dihydrolipoylprotein + 5,10-Methylenetetrahydrofolate + Ammonia (R04125, EC 2.1.2.10). Catalysed by glycine cleavage system T protein (aminomethyltransferase): gcvT (DT065_01180).
3. Dihydrolipoylprotein <=> Lipoylprotein. Dihydrolipoylprotein + NAD+ <=> Lipoylprotein + NADH + H+ (R03815, EC 1.8.1.4). Catalysed by dihydrolipoyl dehydrogenase: lpdA, DT065_14140.
4. From the substrate of step 2: Glycine + Tetrahydrofolate <=> Ammonia + 5,10-Methylenetetrahydrofolate. Glycine + Tetrahydrofolate + NAD+ <=> 5,10-Methylenetetrahydrofolate + Ammonia + CO2 + NADH + H+ (R01221, EC 1.4.1.27). Catalysed by glycine cleavage system P protein (glycine dehydrogenase) subunit 1: DT065_01185; glycine cleavage system P protein (glycine dehydrogenase) subunit 2: DT065_01190; dihydrolipoyl dehydrogenase: lpdA, DT065_14140; glycine cleavage system T protein (aminomethyltransferase): gcvT; glycine cleavage system H protein: gcvH (DT065_09195).

## Leucine biosynthesis, 2-oxoisovalerate => 2-oxoisocaproate (module M00432, complete in this genome)
1. 3-Methyl-2-oxobutanoic acid + Acetyl-CoA <=> alpha-Isopropylmalate. alpha-Isopropylmalate + CoA <=> Acetyl-CoA + 3-Methyl-2-oxobutanoic acid + H2O (R01213, EC 2.3.3.13). Catalysed by 2-isopropylmalate synthase: DT065_07080.
2. alpha-Isopropylmalate => (2R,3S)-3-Isopropylmalate. alpha-Isopropylmalate <=> 2-Isopropylmaleate + H2O (R03968, EC 4.2.1.33). Catalysed by 3-isopropylmalate/(R)-2-methylmalate dehydratase large subunit: leuC (DT065_07070); 3-isopropylmalate/(R)-2-methylmalate dehydratase small subunit: leuD (DT065_07065). Then: (2R,3S)-3-Isopropylmalate <=> 2-Isopropylmaleate + H2O (R04001, EC 4.2.1.33). Catalysed by 3-isopropylmalate/(R)-2-methylmalate dehydratase large subunit: leuC; 3-isopropylmalate/(R)-2-methylmalate dehydratase small subunit: leuD.
3. (2R,3S)-3-Isopropylmalate <=> 4-Methyl-2-oxopentanoate. (2R,3S)-3-Isopropylmalate + NAD+ <=> (2S)-2-Isopropyl-3-oxosuccinate + NADH + H+ (R04426, EC 1.1.1.85). Catalysed by 3-isopropylmalate dehydrogenase: leuB (DT065_07075), DT065_17100. Then: 4-Methyl-2-oxopentanoate + CO2 <=> (2S)-2-Isopropyl-3-oxosuccinate (R01652). Non-enzymatic.

## Fatty acid biosynthesis, initiation (module M00082, complete in this genome)
1. Acetyl-CoA <=> Malonyl-CoA. ATP + Acetyl-CoA + HCO3- <=> ADP + Orthophosphate + Malonyl-CoA (R00742, EC 6.4.1.2). Catalysed by acetyl-CoA carboxylase, biotin carboxylase subunit: accC (DT065_06620), accC (DT065_10060), DT065_18150; acetyl-CoA carboxylase carboxyl transferase subunit alpha: accA (DT065_07840); acetyl-CoA carboxylase carboxyl transferase subunit beta: DT065_07845; acetyl-CoA carboxylase biotin carboxyl carrier protein: DT065_04490, DT065_04605, accB (DT065_06615), accB (DT065_10065), DT065_18155.
2. Malonyl-CoA <=> Malonyl-[acyl-carrier protein]. Malonyl-CoA + Acyl-carrier protein <=> CoA + Malonyl-[acyl-carrier protein] (R01626, EC 2.3.1.39). Catalysed by [acyl-carrier-protein] S-malonyltransferase: fabD (DT065_04890).
3. From the substrate of step 1: Acetyl-CoA <=> Acetyl-[acyl-carrier protein]. Reaction R01624.
4. Acetyl-[acyl-carrier protein] + Malonyl-[acyl-carrier protein] <=> Acetoacetyl-[acp]. Reaction R04355 (fabF), as in step 1 of module M00083.
- Alternative to steps 3-4: Acetyl-CoA + Malonyl-[acyl-carrier protein] <=> Acetoacetyl-[acp]. Acetyl-CoA + Malonyl-[acyl-carrier protein] <=> Acetoacetyl-[acp] + CoA + CO2 (R10707, EC 2.3.1.180). Catalysed by 3-oxoacyl-[acyl-carrier-protein] synthase III: DT065_06425.

## Proline metabolism (module M00972, complete in this genome)
1. L-Ornithine <=> L-Glutamate 5-semialdehyde. L-Ornithine + 2-Oxoglutarate <=> L-Glutamate 5-semialdehyde + L-Glutamate (R00667, EC 2.6.1.13). Catalysed by ornithine--oxo-acid transaminase: DT065_01010.
2. L-Glutamate 5-semialdehyde <=> (S)-1-Pyrroline-5-carboxylate. L-Glutamate 5-semialdehyde <=> (S)-1-Pyrroline-5-carboxylate + H2O (R03314). Non-enzymatic.
